KBase model GCF_000022145.1: Oxidative Phosphorylation
Organism: Anaeromyxobacter dehalogenans 2CP-1
14 reactions and 43 genes.
The model file names no subsystems; reactions are grouped by the subsystem or pathway that their identifiers have in BiGG, VMH, KEGG or MetaCyc, so a group may be only a fragment of its pathway.

- 2 H+ [cytosol] + H2 [cytosol] + Ubiquinone-8 [cytosol] => 2 H+ [extracellular space] + Ubiquinol-8 [cytosol]. hydrogenase (ubiquinone-8: 2 protons) (EC 1.18.99.1), encoded by (A2CP1_RS02535 and A2CP1_RS02520) or (A2CP1_RS19155 and A2CP1_RS19150 and A2CP1_RS19130 and A2CP1_RS19125 and A2CP1_RS19505 and A2CP1_RS04965 and A2CP1_RS19135).
- FADH2 + Ubiquinone-8 => FAD + H+ + Ubiquinol-8 in the cytosol. succinate dehyrdogenase, encoded by A2CP1_RS15740 and A2CP1_RS15745 and A2CP1_RS14210 and A2CP1_RS14205.
- NADH + H+ + 2-Demethylmenaquinone 8 => NAD + 2-Demethylmenaquinol 8 in the cytosol. quinone reductase (EC 1.6.5.2, 1.6.5.3), encoded by A2CP1_RS09010.
- NADH [cytosol] + NADP [cytosol] + 2 H+ [extracellular space] <=> NAD [cytosol] + NADPH [cytosol] + 2 H+ [cytosol]. NAD(P) transhydrogenase (EC 1.6.1.1), encoded by (A2CP1_RS16145 and A2CP1_RS16140 and A2CP1_RS16150) or A2CP1_RS20010.
- Formate [cytosol] + 3 H+ [cytosol] + Ubiquinone-8 [cytosol] => CO2 [cytosol] + 2 H+ [extracellular space] + Ubiquinol-8 [cytosol]. formate dehydrogenase (quinone-8: 2 protons) (EC 1.2.2.1), encoded by A2CP1_RS04355 and A2CP1_RS19630 and A2CP1_RS09375 and A2CP1_RS04345 and A2CP1_RS09820 and A2CP1_RS09385 and A2CP1_RS19620 and A2CP1_RS19625 and A2CP1_RS09380 and A2CP1_RS19635 and A2CP1_RS04350.
- H+ [cytosol] + (CH3)3NO [cytosol] + 2-Demethylmenaquinol 8 [extracellular space] <=> H2O [cytosol] + (CH3)3N [cytosol] + 2-Demethylmenaquinone 8 [extracellular space]. Trimethylamine N-oxide reductase (demethylmenaquinol 8), encoded by A2CP1_RS14840.
- H+ [cytosol] + (CH3)3NO [cytosol] + Menaquinol 8 [extracellular space] <=> H2O [cytosol] + (CH3)3N [cytosol] + Menaquinone 8 [extracellular space]. Trimethylamine N-oxide reductase (menaquinol 8), encoded by A2CP1_RS14840.
- 2 H+ [cytosol] + Nitrate [cytosol] + Ubiquinol-8 [cytosol] => H2O [cytosol] + 2 H+ [extracellular space] + Nitrite [cytosol] + Ubiquinone-8 [cytosol]. Nitrate reductase (Ubiquinol-8) (EC 1.7.99.4), encoded by (A2CP1_RS08915 and A2CP1_RS08925 and A2CP1_RS08930 and A2CP1_RS08920) or A2CP1_RS04780.
- 2 H+ [cytosol] + Nitrate [cytosol] + Menaquinol 8 [cytosol] <=> H2O [cytosol] + 2 H+ [extracellular space] + Nitrite [cytosol] + Menaquinone 8 [cytosol]. Nitrate reductase (Menaquinol-8), encoded by (A2CP1_RS08915 and A2CP1_RS08925 and A2CP1_RS08930 and A2CP1_RS08920) or A2CP1_RS04780.
- NADH + H+ + Menaquinone 8 => NAD + Menaquinol 8 in the cytosol. NADH dehydrogenase (menaquinone-8 & 0 protons) (EC 1.6.5.3), encoded by A2CP1_RS09010.
- 0.5 O2 [cytosol] + 2 H+ [cytosol] + Menaquinol 8 [cytosol] => H2O [cytosol] + 2 H+ [extracellular space] + Menaquinone 8 [cytosol]. cytochrome oxidase bd (menaquinol-8: 2 protons), encoded by A2CP1_RS07805 or (A2CP1_RS19505 and A2CP1_RS04965) or A2CP1_RS07800 or (A2CP1_RS19510 and A2CP1_RS04970) or (A2CP1_RS14200 and A2CP1_RS15750).
- Glycerol-3-phosphate + Menaquinone 8 => Glycerone-phosphate + Menaquinol 8 in the cytosol. glycerol-3-phosphate dehydrogenase (menaquinone-8) (EC 1.1.99.5), encoded by A2CP1_RS07135 and A2CP1_RS07130.
- 2 H+ [cytosol] + H2 [cytosol] + Menaquinone 8 [cytosol] => 2 H+ [extracellular space] + Menaquinol 8 [cytosol]. Hydrogenase (menaquinone8: 2 protons) (EC 1.18.99.1), encoded by A2CP1_RS02535 and A2CP1_RS02520.
- 2 H+ [cytosol] + H2 [cytosol] + 2-Demethylmenaquinone 8 [cytosol] => 2 H+ [extracellular space] + 2-Demethylmenaquinol 8 [cytosol]. Hydrogenase (Demethylmenaquinone-8: 2 protons) (EC 1.18.99.1), encoded by A2CP1_RS02535 and A2CP1_RS02520.